AGORA2 Salmonella enterica subsp enterica serovar Agona str 39 O 03: Lipopolysaccharide biosynthesis
Organism: Salmonella enterica subsp enterica serovar Agona str 39 O 03
30 reactions and 35 genes.

reaction | equation | compartment | EC | gene rule | PMID
3-deoxy-D-manno-octulosonic-acid 8-phosphate synthease, reversible | D-Arabinose 5-phosphate + H2O + Phosphoenolpyruvate <-> 3-Deoxy-D-manno-octulosonate 8-phosphate + phosphate | cytosol | 2.5.1.55 | SA39_RS11830 | -
3-deoxy-manno-octulosonate-8-phosphatase | H2O + 3-Deoxy-D-manno-octulosonate 8-phosphate -> 3-Deoxy-D-manno-2-octulosonate + phosphate | cytosol | 3.1.3.45 | SA39_RS09110 | -
3-deoxy-manno-octulosonate cytidylyltransferase | CTP + 3-Deoxy-D-manno-2-octulosonate -> CMP-3-deoxy-D-manno-octulosonate + Diphosphate | cytosol | 2.7.7.38 | (WP_000011576.1 or SA39_RS17190) or (SA39_RS04665 or WP_000922422.1) | -
3-deoxy-D-manno-octulosonic acid transferase | CMP-3-deoxy-D-manno-octulosonate + KDO-lipid IV(A) <-> CMP + H+ + KDO(2)-lipid IV(A) | cytosol | 2.4.99.13 | - | -
Endotoxin Synthesis (lauroyl transferase) | Dodecanoyl-ACP (n-C12:0ACP) + KDO(2)-lipid IV(A) -> acyl carrier protein + KDO(2)-lipid IV(A) with laurate | cytosol | 2.3.1.- | SA39_RS18970 or SA39_RS07180 or SA39_RS05580 or WP_000163972.1 | -
Endotoxin Synthesis (myristoyl transferase) | KDO(2)-lipid IV(A) with laurate + Myristoyl-ACP (n-C14:0ACP) -> acyl carrier protein + KDO(2)-lipid (A) | cytosol | 2.3.1.- | WP_000448398.1 | -
heptosyltransferase I (LPS core synthesis) | ADP-L-glycero-D-manno-heptose + KDO(2)-lipid (A) -> ADP + H+ + heptosyl-kdo2-lipidA | cytosol | 2.4.1.- | SA39_RS19305 | -
heptosyltransferase II (LPS core synthesis) | ADP-L-glycero-D-manno-heptose + heptosyl-kdo2-lipidA -> ADP + H+ + heptosyl-heptosyl-kdo2-lipidA | cytosol | 2.4.1.- | SA39_RS19310 | -
LPS heptose kinase I (LPS core synthesis) | ATP + heptosyl-heptosyl-kdo2-lipidA -> ADP + H+ + phospho-heptosyl-heptosyl-kdo2-lipidA | cytosol | 2.7.1.166 | SA39_RS19260 | -
heptosyltransferase III (LPS core synthesis) | ADP-L-glycero-D-manno-heptose + phospho-heptosyl-heptosyl-kdo2-lipidA -> ADP + H+ + heptosyl-phospho-heptosyl-heptosyl-kdo2-lipidA | cytosol | 2.4.1.- | SA39_RS19250 | -
LPS heptose kinase II (LPS core synthesis) | ATP + heptosyl-phospho-heptosyl-heptosyl-kdo2-lipidA -> ADP + H+ + phospho-heptosyl-phospho-heptosyl-heptosyl-kdo2-lipidA | cytosol | 2.7.1.167 | SA39_RS19285 | -
3-deoxy-D-manno-octulosonic acid transferase III (LPS core biosynthesis) | CMP-3-deoxy-D-manno-octulosonate + phospho-heptosyl-phospho-heptosyl-heptosyl-kdo2-lipidA -> CMP + H+ + kdo-phospho-heptosyl-phospho-heptosyl-heptosyl-kdo2-lipidA | cytosol | 2.4.99.12 | SA39_RS19290 | -
rhamnosyltransferase I (LPS core biosynthesis) | dTDP-L-rhamnose + kdo-phospho-heptosyl-phospho-heptosyl-heptosyl-kdo2-lipidA -> dTDP + H+ + inner core oligosaccharide lipid A (E coli) | cytosol | 2.4.1.- | - | -
glucosyltransferase I (LPS core synthesis) | inner core oligosaccharide lipid A (E coli) + UDPglucose -> glucosyl-inner core oligosaccharide lipid A + H+ + UDP | cytosol | 2.4.1.- | SA39_RS19255 | -
galactosyltransferase I (LPS core synthesis) | glucosyl-inner core oligosaccharide lipid A + UDPglucose -> galactosyl-glucosyl-inner core oligosaccharide lipid A + H+ + UDP | cytosol | 2.4.1.- | SA39_RS19270 | -
glucosyltransferase II (LPS core synthesis) | galactosyl-glucosyl-inner core oligosaccharide lipid A + UDPglucose -> glucosyl-galactosyl-glucosyl-inner core oligosaccharide lipid A + H+ + UDP | cytosol | 2.4.1.- | - | -
glucosyltransferase III (LPS core synthesis) | glucosyl-galactosyl-glucosyl-inner core oligosaccharide lipid A + UDPglucose -> glucosyl-glucosyl-galactosyl-glucosyl-inner core oligosaccharide lipid A + H+ + UDP | cytosol | 2.4.1.- | - | -
heptosyltransferase IV (LPS core synthesis) | ADP-L-glycero-D-manno-heptose + glucosyl-glucosyl-galactosyl-glucosyl-inner core oligosaccharide lipid A -> ADP + core oligosaccharide lipid A + H+ | cytosol | 2.4.1.56 | SA39_RS19295 | -
3-deoxy-D-manno-octulosonic acid transferase | CMP-3-deoxy-D-manno-octulosonate + 2,3,23-Tetrakis(beta-hydroxymyristoyl)-D-glucosaminyl-1,6-beta-D-glucosamine 1,4-bisphosphate -> CMP + H+ + KDO-lipid IV(A) | cytosol | 2.4.99.12 | - | -
sedoheptulose 7-phosphate isomerase (reversible) | Sedoheptulose 7-phosphate <-> D-Glycero-D-manno-heptose 7-phosphate | cytosol | 5.3.1.- | - | -
D-glycero-D-manno-heptose 7-phosphate kinase | ATP + D-Glycero-D-manno-heptose 7-phosphate -> ADP + D-Glycero-D-manno-heptose 1,7-bisphosphate + H+ | cytosol | 2.7.1.167, 2.7.7.70 | - | -
D-glycero-D-manno-heptose 1,7-bisphosphate phosphatase | D-Glycero-D-manno-heptose 1,7-bisphosphate + H2O -> D-Glycero-D-manno-heptose 1-phosphate + phosphate | cytosol | 3.1.3.82, 3.1.3.83 | SA39_RS04805 or WP_000830109.1 | -
D-glycero-D-manno-hepose 1-phosphate adenyltransferase | ATP + D-Glycero-D-manno-heptose 1-phosphate + H+ -> ADP-D-glycero-D-manno-heptose + Diphosphate | cytosol | 2.7.1.167, 2.7.7.70 | - | -
ADP-D-glycero-D-manno-heptose epimerase | ADP-D-glycero-D-manno-heptose -> ADP-L-glycero-D-manno-heptose | cytosol | 5.1.3.20 | SA39_RS19315 | -
dTDP-4-dehydrorhamnose reductase, reversible | dTDP-4-dehydro-6-deoxy-L-mannose(2-) + H+ + NADPH <-> dTDP-L-rhamnose + NADP+ | cytosol | 1.1.1.133 | SA39_RS10070 or SA39_RS10070 | -
UDP-3-O-acetylglucosamine deacetylase | H2O + UDP-3-O-(3-hydroxytetradecanoyl)-N-acetylglucosamine -> Acetate + UDP-3-O-(3-hydroxytetradecanoyl)-D-glucosamine | cytosol | 3.5.1.108 | WP_000595487.1 or SA39_RS16710 | -
UDP-3-O-(3-hydroxymyristoyl)glucosamine acyltransferase | (R)-3-Hydroxytetradecanoyl-[acyl-carrier protein] + UDP-3-O-(3-hydroxytetradecanoyl)-D-glucosamine -> acyl carrier protein + H+ + UDP-2,3-bis(3-hydroxytetradecanoyl)glucosamine | cytosol | 2.3.1.191 | SA39_RS04685 | -
Lipid A disaccaride synthase | 2,3-Bis(3-hydroxytetradecanoyl)-beta-D-glucosaminyl 1-phosphate + UDP-2,3-bis(3-hydroxytetradecanoyl)glucosamine -> H+ + Lipid A Disaccharide + UDP | cytosol | 2.4.1.182 | SA39_RS04700 or WP_000741214.1 | -
Tetraacyldisaccharide 4kinase | ATP + Lipid A Disaccharide -> ADP + H+ + 2,3,23-Tetrakis(beta-hydroxymyristoyl)-D-glucosaminyl-1,6-beta-D-glucosamine 1,4-bisphosphate | cytosol | 2.7.1.130 | WP_042845854.1 or WP_065304759.1 or SA39_RS17210 or SA39_RS17205 | -
UDP-sugar hydrolase | H2O + UDP-2,3-bis(3-hydroxytetradecanoyl)glucosamine -> 2 H+ + 2,3-Bis(3-hydroxytetradecanoyl)-beta-D-glucosaminyl 1-phosphate + UMP | cytosol | 3.6.1.45 | WP_042844515.1 or SA39_RS01140 | -